PWY3O-1743 in Hyphomicrobium nitrativorans
Subsystem of Hyphomicrobium-nitrativorans (paromita98/RECONSTRUCTION-OF-GENOME-SCALE-METABOLIC-MODEL), a genome-scale metabolic model of Hyphomicrobium nitrativorans. It holds 3 reactions and 2 genes.

reaction | equation | compartment | EC | gene rule | PMID
ATP:D-mannose 6-phosphotransferase | ATP + D-Mannose → H+ + ADP + D-mannose-6-phosphate | cytosol | 2.7.1.7 | NC_022997_1_2110742_2109855 | -
D-mannose-6-phosphate aldose-ketose-isomerase | D-mannose-6-phosphate ⇌ D-fructose-6-phosphate | cytosol | 5.3.1.8 | NC_022997_1_951784_950369 | -
D-mannose-6-phosphate aldose-ketose-isomerase | D-mannose-6-phosphate ⇌ 6-O-phosphonato-beta-D-fructofuranose | cytosol | 5.3.1.8 | NC_022997_1_951784_950369 | -

Genes: NC_022997_1_951784_950369, NC_022997_1_2110742_2109855